One subsystem of AGORA2 Streptococcus agalactiae GB00112, a genome-scale metabolic model of Streptococcus agalactiae GB00112, version 2.01: 120 reactions and 9 genes.

1. 10-methyl-undecanoyl-ACPmalonyl-[acyl-carrier-protein] C-acyltransferase (decarboxylating), EC 2.3.1.41
   10-methyl-undecanoyl-ACP + H+ + Malonyl-[acyl-carrier protein] → 12-methyl-3-oxo-tridecanoyl-ACP + acyl carrier protein + CO2  (cytosol)
   Genes: (GB112_RS117030 or GB112_RS118665) and GB112_RS118690
   MetaNetX MNXR47572

2. 12-methyl-3-oxo-tridecanoyl-ACPNADP+ oxidoreductase, EC 1.1.1.100
   12-methyl-3-oxo-tridecanoyl-ACP + H+ + NADPH ⇌ 12-methyl-3-hydroxy-tridecanoyl-ACP + NADP+  (cytosol)
   Genes: GB112_RS117065 or GB112_RS118670
   MetaNetX MNXR27700

3. 12-methyl-tridecanoyl-ACPmalonyl-[acyl-carrier-protein] C-acyltransferase (decarboxylating), EC 2.3.1.41
   12-methyl-tridecanoyl-ACP + H+ + Malonyl-[acyl-carrier protein] → 14-methyl-3-oxo-pentadecanoyl-ACP + acyl carrier protein + CO2  (cytosol)
   Genes: (GB112_RS118665 or GB112_RS117030) and GB112_RS118690
   MetaNetX MNXR47573

4. 14-methyl-3-oxo-pentadecanoyl-ACPNADP+ oxidoreductase, EC 1.1.1.100
   14-methyl-3-oxo-pentadecanoyl-ACP + H+ + NADPH ⇌ 14-methyl-3-hydroxy-pentadecanoyl-ACP + NADP+  (cytosol)
   Genes: GB112_RS117065 or GB112_RS118670
   MetaNetX MNXR27704

5. 2-methylpropionyl-ACPmalonyl-[acyl-carrier-protein] C-acyltransferase (decarboxylating), EC 2.3.1.41
   2-methylpropionyl-ACP,isobutyryl-ACP + H+ + Malonyl-[acyl-carrier protein] → 4-methyl-3-oxo-pentanoyl-ACP + acyl carrier protein + CO2  (cytosol)
   Genes: GB112_RS118690 and (GB112_RS118665 or GB112_RS117030)
   MetaNetX MNXR47568

6. 4-methyl-3-oxo-pentanoyl-ACPNADP+ oxidoreductase, EC 1.1.1.100
   4-methyl-3-oxo-pentanoyl-ACP + H+ + NADPH ⇌ 4-methyl-3-hydroxy-pentanoyl-ACP + NADP+  (cytosol)
   Genes: GB112_RS117065 or GB112_RS118670
   MetaNetX MNXR27684

7. 3-methylbutanoyl-ACPmalonyl-[acyl-carrier-protein] C-acyltransferase (decarboxylating), EC 2.3.1.41
   3-methylbutanoyl-ACP,isovaleryl-ACP + H+ + Malonyl-[acyl-carrier protein] → 5-methyl-3-oxo-hexanoyl-ACP + acyl carrier protein + CO2  (cytosol)
   Genes: (GB112_RS117030 or GB112_RS118665) and GB112_RS118690
   MetaNetX MNXR47561

8. 5-methyl-3-oxo-hexanoyl-ACPNADP+ oxidoreductase, EC 1.1.1.100
   5-methyl-3-oxo-hexanoyl-ACP + H+ + NADPH ⇌ 5-methyl-3-hydroxy-hexanoyl-ACP + NADP+  (cytosol)
   Genes: GB112_RS118670 or GB112_RS117065
   MetaNetX MNXR27659

9. 5-methyl-3-hydroxy-hexanoyl-ACP hydro-lyase, EC 4.2.1.59
   5-methyl-3-hydroxy-hexanoyl-ACP → 5-methyl-trans-hex-2-enoyl-ACP + H2O  (cytosol)
   MetaNetX MNXR27660

10. 5mthex2eACP[c][e]:nad[c]P+ oxidoreductase (A-specific), EC 1.3.1.10
   5-methyl-trans-hex-2-enoyl-ACP + H+ + NADPH → 5-methyl-hexanoyl-ACP + NADP+  (cytosol)
   MetaNetX MNXR27661

11. 5-methyl-hexanoyl-ACPmalonyl-[acyl-carrier-protein] C-acyltransferase (decarboxylating), EC 2.3.1.41
   5-methyl-hexanoyl-ACP + H+ + Malonyl-[acyl-carrier protein] → 7-methyl-3-oxo-octanoyl-ACP + acyl carrier protein + CO2  (cytosol)
   Genes: (GB112_RS117030 or GB112_RS118665) and GB112_RS118690
   MetaNetX MNXR47562

12. 7-methyl-3-oxo-octanoyl-ACPNADP+ oxidoreductase, EC 1.1.1.100
   7-methyl-3-oxo-octanoyl-ACP + H+ + NADPH ⇌ 7-methyl-3-hydroxy-octanoyl-ACP + NADP+  (cytosol)
   Genes: GB112_RS118670 or GB112_RS117065
   MetaNetX MNXR27663

13. 7-methyl-3-hydroxy-octanoyl-ACP hydro-lyase, EC 4.2.1.59
   7-methyl-3-hydroxy-octanoyl-ACP → 7-methyl-trans-oct-2-enoyl-ACP + H2O  (cytosol)
   MetaNetX MNXR27664

14. 7mtoct2eACP[c][e]:nad[c]P+ oxidoreductase (A-specific), EC 1.3.1.10
   7-methyl-trans-oct-2-enoyl-ACP + H+ + NADPH → 7-methyl-octanoyl-ACP + NADP+  (cytosol)
   MetaNetX MNXR27665

15. 7-methyl-octanoyl-ACPmalonyl-[acyl-carrier-protein] C-acyltransferase (decarboxylating), EC 2.3.1.41
   7-methyl-octanoyl-ACP + H+ + Malonyl-[acyl-carrier protein] → 9-methyl-3-oxo-decanoyl-ACP + acyl carrier protein + CO2  (cytosol)
   Genes: GB112_RS118690 and (GB112_RS117030 or GB112_RS118665)
   MetaNetX MNXR47563

16. 9-methyl-3-oxo-decanoyl-ACPNADP+ oxidoreductase, EC 1.1.1.100
   9-methyl-3-oxo-decanoyl-ACP + H+ + NADPH ⇌ 9-methyl-3-hydroxy-decanoyl-ACP + NADP+  (cytosol)
   Genes: GB112_RS117065 or GB112_RS118670
   MetaNetX MNXR27667

17. 9-methyl-3-hydroxy-decanoyl-ACP hydro-lyase, EC 4.2.1.59
   9-methyl-3-hydroxy-decanoyl-ACP → 9-methyl-trans-dec-2-enoyl-ACP + H2O  (cytosol)
   MetaNetX MNXR27668

18. 9-methyl-trans-dec-2-enoyl-ACPNAD+ oxidoreductase (A-specific), EC 1.3.1.9
   9-methyl-trans-dec-2-enoyl-ACP + H+ + NADH → 9-methyl-decanoyl-ACP + NAD+  (cytosol)
   MetaNetX MNXR27715

19. 9-methyl-decanoyl-ACPmalonyl-[acyl-carrier-protein] C-acyltransferase (decarboxylating), EC 2.3.1.41
   9-methyl-decanoyl-ACP + H+ + Malonyl-[acyl-carrier protein] → 11-methyl-3-oxo-dodecanoyl-ACP + acyl carrier protein + CO2  (cytosol)
   Genes: GB112_RS118690 and (GB112_RS118665 or GB112_RS117030)
   MetaNetX MNXR47564

20. 11-methyl-3-oxo-dodecanoyl-ACPNADP+ oxidoreductase, EC 1.1.1.100
   11-methyl-3-oxo-dodecanoyl-ACP + H+ + NADPH ⇌ 11-methyl-3-hydroxy-dodecanoyl-ACP + NADP+  (cytosol)
   Genes: GB112_RS118670 or GB112_RS117065
   MetaNetX MNXR27671

21. 11-methyl-3-hydroxy-dodecanoyl-ACP hydro-lyase, EC 4.2.1.59
   11-methyl-3-hydroxy-dodecanoyl-ACP → 11-methyl-trans-dodec-2-enoyl-ACP + H2O  (cytosol)
   MetaNetX MNXR27672

22. 11-methyl-trans-dodec-2-enoyl-ACPNAD+ oxidoreductase (A-specific), EC 1.3.1.9
   11-methyl-trans-dodec-2-enoyl-ACP + H+ + NADH → 11-methyl-dodecanoyl-ACP + NAD+  (cytosol)
   MetaNetX MNXR27716

23. 11-methyl-dodecanoyl-ACPmalonyl-[acyl-carrier-protein] C-acyltransferase (decarboxylating), EC 2.3.1.41
   11-methyl-dodecanoyl-ACP + H+ + Malonyl-[acyl-carrier protein] → 13-methyl-3-oxo-tetra-decanoyl-ACP + acyl carrier protein + CO2  (cytosol)
   Genes: (GB112_RS118665 or GB112_RS117030) and GB112_RS118690
   MetaNetX MNXR47565

24. 13-methyl-3-oxo-tetra-decanoyl-ACPNADP+ oxidoreductase, EC 1.1.1.100
   13-methyl-3-oxo-tetra-decanoyl-ACP + H+ + NADPH ⇌ 13-methyl-3-hydroxy-tetra-decanoyl-ACP + NADP+  (cytosol)
   Genes: GB112_RS117065 or GB112_RS118670
   MetaNetX MNXR27675

25. 13-methyl-3-hydroxy-tetra-decanoyl-ACP hydro-lyase, EC 4.2.1.59
   13-methyl-3-hydroxy-tetra-decanoyl-ACP → 13-methyl-trans-tetra-dec-2-enoyl-ACP + H2O  (cytosol)
   MetaNetX MNXR27676

26. 13-methyl-trans-tetra-dec-2-enoyl-ACPNAD+ oxidoreductase (A-specific), EC 1.3.1.9
   13-methyl-trans-tetra-dec-2-enoyl-ACP + H+ + NADH → 13-methyl-tetra-decanoyl-ACP + NAD+  (cytosol)
   MetaNetX MNXR27717

27. 13-methyl-tetra-decanoyl-ACPmalonyl-[acyl-carrier-protein] C-acyltransferase (decarboxylating), EC 2.3.1.41
   13-methyl-tetra-decanoyl-ACP + H+ + Malonyl-[acyl-carrier protein] → 15-methyl-3-oxo-hexa-decanoyl-ACP + acyl carrier protein + CO2  (cytosol)
   Genes: GB112_RS118690 and (GB112_RS117030 or GB112_RS118665)
   MetaNetX MNXR47566

28. 15-methyl-3-oxo-hexa-decanoyl-ACPNADP+ oxidoreductase, EC 1.1.1.100
   15-methyl-3-oxo-hexa-decanoyl-ACP + H+ + NADPH ⇌ 15-methyl-3-hydroxy-hexa-decanoyl-ACP + NADP+  (cytosol)
   Genes: GB112_RS117065 or GB112_RS118670
   MetaNetX MNXR27679

29. 15-methyl-3-hydroxy-hexa-decanoyl-ACP hydro-lyase, EC 4.2.1.59
   15-methyl-3-hydroxy-hexa-decanoyl-ACP → 15-methyl-trans-hexa-dec-2-enoyl-ACP + H2O  (cytosol)
   MetaNetX MNXR27680

30. 15mtpalm2eACP[c][e]:nad[c]P+ oxidoreductase (A-specific), EC 1.3.1.10
   15-methyl-trans-hexa-dec-2-enoyl-ACP + H+ + NADPH → 15-methyl-hexa-decanoyl-ACP + NADP+  (cytosol)
   MetaNetX MNXR27681

31. 4-methyl-3-oxo-hexanoyl-ACPmalonyl-[acyl-carrier-protein] C-acyltransferase (decarboxylating), EC 2.3.1.41
   2-methylbutanoyl-ACP,2-methylbutyryl-ACP + H+ + Malonyl-[acyl-carrier protein] → 4-methyl-3-oxo-hexanoyl-ACP + acyl carrier protein + CO2  (cytosol)
   Genes: GB112_RS118690 and (GB112_RS117030 or GB112_RS118665)
   MetaNetX MNXR47554

32. 4-methyl-3-oxo-hexanoyl-ACPNADP+ oxidoreductase, EC 1.1.1.100
   4-methyl-3-oxo-hexanoyl-ACP + H+ + NADPH ⇌ 4-methyl-3-hydroxy-hexanoyl-ACP + NADP+  (cytosol)
   Genes: GB112_RS117065 or GB112_RS118670
   MetaNetX MNXR27634

33. 4-methyl-3-hydroxy-hexanoyl-ACP hydro-lyase, EC 4.2.1.59
   4-methyl-3-hydroxy-hexanoyl-ACP → 4-methyl-trans-hex-2-enoyl-ACP + H2O  (cytosol)
   MetaNetX MNXR27635

34. 4mthex2eACP[c][e]:nad[c]P+ oxidoreductase (A-specific), EC 1.3.1.10
   4-methyl-trans-hex-2-enoyl-ACP + H+ + NADPH → 4-methyl-hexanoyl-ACP + NADP+  (cytosol)
   MetaNetX MNXR27636

35. 4-methyl-hexanoyl-ACPmalonyl-[acyl-carrier-protein] C-acyltransferase (decarboxylating), EC 2.3.1.41
   4-methyl-hexanoyl-ACP + H+ + Malonyl-[acyl-carrier protein] → 6-methyl-3-oxo-octanoyl-ACP + acyl carrier protein + CO2  (cytosol)
   Genes: GB112_RS118690 and (GB112_RS117030 or GB112_RS118665)
   MetaNetX MNXR47555

36. 6-methyl-3-oxo-octanoyl-ACPNADP+ oxidoreductase, EC 1.1.1.100
   6-methyl-3-oxo-octanoyl-ACP + H+ + NADPH ⇌ 6-methyl-3-hydroxy-octanoyl-ACP + NADP+  (cytosol)
   Genes: GB112_RS118670 or GB112_RS117065
   MetaNetX MNXR27638

37. 6-methyl-3-hydroxy-octanoyl-ACP hydro-lyase, EC 4.2.1.59
   6-methyl-3-hydroxy-octanoyl-ACP → 6-methyl-trans-oct-2-enoyl-ACP + H2O  (cytosol)
   MetaNetX MNXR27639

38. 6-methyl-trans-oct-2-enoyl-ACPNAD+ oxidoreductase (A-specific), EC 1.3.1.9
   6-methyl-trans-oct-2-enoyl-ACP + H+ + NADH → 6-methyl-octanoyl-ACP + NAD+  (cytosol)
   MetaNetX MNXR27708

39. 6-methyl-octanoyl-ACPmalonyl-[acyl-carrier-protein] C-acyltransferase (decarboxylating), EC 2.3.1.41
   6-methyl-octanoyl-ACP + H+ + Malonyl-[acyl-carrier protein] → 8-methyl-3-oxo-decanoyl-ACP + acyl carrier protein + CO2  (cytosol)
   Genes: (GB112_RS117030 or GB112_RS118665) and GB112_RS118690
   MetaNetX MNXR47556

40. 8-methyl-3-oxo-decanoyl-ACPNADP+ oxidoreductase, EC 1.1.1.100
   8-methyl-3-oxo-decanoyl-ACP + H+ + NADPH ⇌ 8-methyl-3-hydroxy-decanoyl-ACP + NADP+  (cytosol)
   Genes: GB112_RS118670 or GB112_RS117065
   MetaNetX MNXR27642

41. 8-methyl-3-hydroxy-decanoyl-ACP hydro-lyase, EC 4.2.1.59
   8-methyl-3-hydroxy-decanoyl-ACP → 8-methyl-trans-dec-2-enoyl-ACP + H2O  (cytosol)
   MetaNetX MNXR27643

42. 8-methyl-trans-dec-2-enoyl-ACPNAD+ oxidoreductase (A-specific), EC 1.3.1.9
   8-methyl-trans-dec-2-enoyl-ACP + H+ + NADH → 8-methyl-decanoyl-ACP + NAD+  (cytosol)
   MetaNetX MNXR27709

43. 8-methyl-decanoyl-ACPmalonyl-[acyl-carrier-protein] C-acyltransferase (decarboxylating), EC 2.3.1.41
   8-methyl-decanoyl-ACP + H+ + Malonyl-[acyl-carrier protein] → 10-methyl-3-oxo-dodecanoyl-ACP + acyl carrier protein + CO2  (cytosol)
   Genes: GB112_RS118690 and (GB112_RS118665 or GB112_RS117030)
   MetaNetX MNXR47557

44. 10-methyl-3-oxo-dodecanoyl-ACPNADP+ oxidoreductase, EC 1.1.1.100
   10-methyl-3-oxo-dodecanoyl-ACP + H+ + NADPH ⇌ 10-methyl-3-hydroxy-dodecanoyl-ACP + NADP+  (cytosol)
   Genes: GB112_RS117065 or GB112_RS118670
   MetaNetX MNXR27646

45. 10-methyl-3-hydroxy-dodecanoyl-ACP hydro-lyase, EC 4.2.1.59
   10-methyl-3-hydroxy-dodecanoyl-ACP → 10-methyl-trans-dodec-2-enoyl-ACP + H2O  (cytosol)
   MetaNetX MNXR27647

46. 10mtddec2eACP[c][e]:nad[c]P+ oxidoreductase (A-specific), EC 1.3.1.10
   10-methyl-trans-dodec-2-enoyl-ACP + H+ + NADPH → 10-methyl-dodecanoyl-ACP + NADP+  (cytosol)
   MetaNetX MNXR27648

47. 10-methyl-dodecanoyl-ACPmalonyl-[acyl-carrier-protein] C-acyltransferase (decarboxylating), EC 2.3.1.41
   10-methyl-dodecanoyl-ACP + H+ + Malonyl-[acyl-carrier protein] → 12-methyl-3-oxo-tetra-decanoyl-ACP + acyl carrier protein + CO2  (cytosol)
   Genes: (GB112_RS118665 or GB112_RS117030) and GB112_RS118690
   MetaNetX MNXR47558

48. 12-methyl-3-oxo-tetra-decanoyl-ACPNADP+ oxidoreductase, EC 1.1.1.100
   12-methyl-3-oxo-tetra-decanoyl-ACP + H+ + NADPH ⇌ 12-methyl-3-hydroxy-tetra-decanoyl-ACP + NADP+  (cytosol)
   Genes: GB112_RS118670 or GB112_RS117065
   MetaNetX MNXR27650

49. 12-methyl-3-hydroxy-tetra-decanoyl-ACP hydro-lyase, EC 4.2.1.59
   12-methyl-3-hydroxy-tetra-decanoyl-ACP → 12-methyl-trans-tetra-dec-2-enoyl-ACP + H2O  (cytosol)
   MetaNetX MNXR27651

50. 12-methyl-trans-tetra-dec-2-enoyl-ACPNAD+ oxidoreductase (A-specific), EC 1.3.1.9
   12-methyl-trans-tetra-dec-2-enoyl-ACP + H+ + NADH → 12-methyl-tetra-decanoyl-ACP + NAD+  (cytosol)
   MetaNetX MNXR27711

51. 12-methyl-tetra-decanoyl-ACPmalonyl-[acyl-carrier-protein] C-acyltransferase (decarboxylating), EC 2.3.1.41
   12-methyl-tetra-decanoyl-ACP + H+ + Malonyl-[acyl-carrier protein] → 14-methyl-3-oxo-hexa-decanoyl-ACP + acyl carrier protein + CO2  (cytosol)
   Genes: GB112_RS118690 and (GB112_RS118665 or GB112_RS117030)
   MetaNetX MNXR47559

52. 14-methyl-3-oxo-hexa-decanoyl-ACPNADP+ oxidoreductase, EC 1.1.1.100
   14-methyl-3-oxo-hexa-decanoyl-ACP + H+ + NADPH ⇌ 14-methyl-3-hydroxy-hexa-decanoyl-ACP + NADP+  (cytosol)
   Genes: GB112_RS117065 or GB112_RS118670
   MetaNetX MNXR27654

53. 14-methyl-3-hydroxy-hexa-decanoyl-ACP hydro-lyase, EC 4.2.1.59
   14-methyl-3-hydroxy-hexa-decanoyl-ACP → 14-methyl-trans-hexa-dec-2-enoyl-ACP + H2O  (cytosol)
   MetaNetX MNXR27655

54. 14mtpalm2eACP[c][e]:nad[c]P+ oxidoreductase (A-specific), EC 1.3.1.10
   14-methyl-trans-hexa-dec-2-enoyl-ACP + H+ + NADPH → 14-methyl-hexa-decanoyl-ACP + NADP+  (cytosol)
   MetaNetX MNXR27656

55. 4-methyl-pentanoyl-ACPmalonyl-[acyl-carrier-protein] C-acyltransferase (decarboxylating), EC 2.3.1.41
   4-methyl-pentanoyl-ACP + H+ + Malonyl-[acyl-carrier protein] → 6-methyl-3-oxo-heptanoyl-ACP + acyl carrier protein + CO2  (cytosol)
   Genes: GB112_RS118690 and (GB112_RS117030 or GB112_RS118665)
   MetaNetX MNXR47569

56. 6-methyl-3-oxo-heptanoyl-ACPNADP+ oxidoreductase, EC 1.1.1.100
   6-methyl-3-oxo-heptanoyl-ACP + H+ + NADPH ⇌ 6-methyl-3-hydroxy-heptanoyl-ACP + NADP+  (cytosol)
   Genes: GB112_RS117065 or GB112_RS118670
   MetaNetX MNXR27688

57. 6-methyl-heptanoyl-ACPmalonyl-[acyl-carrier-protein] C-acyltransferase (decarboxylating), EC 2.3.1.41
   6-methyl-heptanoyl-ACP + H+ + Malonyl-[acyl-carrier protein] → 8-methyl-3-oxo-nonanoyl-ACP + acyl carrier protein + CO2  (cytosol)
   Genes: (GB112_RS118665 or GB112_RS117030) and GB112_RS118690
   MetaNetX MNXR47570

58. 8-methyl-3-oxo-nonanoyl-ACPNADP+ oxidoreductase, EC 1.1.1.100
   8-methyl-3-oxo-nonanoyl-ACP + H+ + NADPH ⇌ 8-methyl-3-hydroxy-nonanoyl-ACP + NADP+  (cytosol)
   Genes: GB112_RS117065 or GB112_RS118670
   MetaNetX MNXR27692

59. 8-methyl-nonanoyl-ACPmalonyl-[acyl-carrier-protein] C-acyltransferase (decarboxylating), EC 2.3.1.41
   8-methyl-nonanoyl-ACP + H+ + Malonyl-[acyl-carrier protein] → 10-methyl-3-oxo-undecanoyl-ACP + acyl carrier protein + CO2  (cytosol)
   Genes: (GB112_RS117030 or GB112_RS118665) and GB112_RS118690
   MetaNetX MNXR47571

60. 10-methyl-3-oxo-undecanoyl-ACPNADP+ oxidoreductase, EC 1.1.1.100
   10-methyl-3-oxo-undecanoyl-ACP + H+ + NADPH ⇌ 10-methyl-3-hydroxy-undecanoyl-ACP + NADP+  (cytosol)
   Genes: GB112_RS117065 or GB112_RS118670
   MetaNetX MNXR27696

61. 3-hydroxyacyl-CoA dehydratase (3-hydroxyisobutyryl-CoA), EC 4.2.1.17
   2-Methylprop-2-enoyl-CoA + H2O → (S)-3-Hydroxyisobutyryl-CoA  (cytosol)
   Genes: WP_000667371.1
   MetaNetX MNXR32870

62. 2-Methylprop-2-enoyl-CoA (2-Methylbut-2-enoyl-CoA), EC 4.2.1.17
   2-methylcrotonoyl-CoA(4-) + H2O ⇌ (2S,3S)-3-hydroxy-2-methylbutanoyl-CoA(4-)  (cytosol)
   Genes: WP_000667371.1
   MetaNetX MNXR1873

63. 3-hydroxyacyl-CoA dehydrogenase (2-Methylacetoacetyl-CoA), EC 1.1.1.35
   (2S,3S)-3-hydroxy-2-methylbutanoyl-CoA(4-) + NAD+ ⇌ 2-methylacetoacetyl-CoA(4-) + H+ + NADH  (cytosol)
   Genes: (unknown gene and GB112_RS111920) or GB112_RS111920
   MetaNetX MNXR2909

64. Fatty-Acid- Coenzyme A Ligase (Tetradecanoate), EC 6.2.1.3
   ATP + CoA + tetradecanoate (n-C14:0) → AMP + Diphosphate + Tetradecanoyl-CoA (n-C14:0CoA)  (cytosol)
   Genes: WP_000894041.1 or GB112_RS114025

65. C160 Fatty Acid Activation, EC 6.2.1.3
   ATP + CoA + Hexadecanoate (n-C16:0) → AMP + Palmitoyl-CoA (n-C16:0CoA) + Diphosphate  (cytosol)
   Genes: WP_000894041.1 or GB112_RS114025

66. Fatty-Acid- Coenzyme A Ligase (Hexadecenoate)
   ATP + CoA + Hexadecenoate (n-C16:1) ⇌ AMP + Hexadecenoyl-CoA (n-C16:1CoA) + Diphosphate  (cytosol)
   Genes: GB112_RS114025 or WP_000894041.1
   MetaNetX MNXR99156

67. C180 Fatty Acid Activation, EC 6.2.1.3
   ATP + CoA + octadecanoate (n-C18:0) → AMP + Diphosphate + Stearoyl-CoA (n-C18:0CoA)  (cytosol)
   Genes: GB112_RS114025 or WP_000894041.1

68. C181 Fatty Acid Activation, EC 6.2.1.3
   ATP + CoA + octadecenoate (n-C18:1) → AMP + Octadecenoyl-CoA (n-C18:1CoA) + Diphosphate  (cytosol)
   Genes: WP_000894041.1 or GB112_RS114025

69. fatty-acid--CoA ligase (ANTEISO15), EC 6.2.1.3
   ATP + CoA + Fatty acid (Anteiso-C15:0) ⇌ fa4coa,Anteiso-C15:0 CoA Anteisopentadecanoyl-CoA + AMP + Diphosphate  (cytosol)
   Genes: GB112_RS114025 or WP_000894041.1
   MetaNetX MNXR27602

70. fatty-acid--CoA ligase (ANTEISO17), EC 6.2.1.3
   ATP + CoA + Fatty acid (Anteiso-C17:0) ⇌ fa12coa,Anteiso-C17:0 CoA Anteisoheptadecanoyl-CoA + AMP + Diphosphate  (cytosol)
   Genes: WP_000894041.1 or GB112_RS114025
   MetaNetX MNXR27605

71. fatty-acid--CoA ligase (ISO14), EC 6.2.1.3
   ATP + CoA + Fatty acid (Iso-C14:0) ⇌ AMP + fa1coa,Iso-C14:0 CoA Isotetradecanoyl-CoA + Diphosphate  (cytosol)
   Genes: GB112_RS114025 or WP_000894041.1
   MetaNetX MNXR27601

72. fatty-acid--CoA ligase (ISO15), EC 6.2.1.3
   ATP + CoA + Fatty acid (Iso-C15:0) ⇌ AMP + fa3coa,Iso-C15:0 CoA Isopentadecanoyl-CoA + Diphosphate  (cytosol)
   Genes: WP_000894041.1 or GB112_RS114025
   MetaNetX MNXR27603

73. fatty-acid--CoA ligase (ISO16), EC 6.2.1.3
   ATP + CoA + Fatty acid (iso-C16:0) ⇌ AMP + fa6coa,Iso-C16:0 CoA Isohexadecanoyl-CoA + Diphosphate  (cytosol)
   Genes: GB112_RS114025 or WP_000894041.1
   MetaNetX MNXR27604

74. fatty-acid--CoA ligase (ISO17), EC 6.2.1.3
   ATP + CoA + Fatty acid (Iso-C17:0) ⇌ AMP + fa11coa, Iso-C17:0 CoA Isoheptadecanoyl-CoA + Diphosphate  (cytosol)
   Genes: WP_000894041.1 or GB112_RS114025
   MetaNetX MNXR27606

75. 3-hydroxyacyl-CoA dehydrogenase (acetoacetyl-CoA), EC 1.1.1.35
   Acetoacetyl-CoA + H+ + NADH ⇌ (S)-3-hydroxybutanoyl-CoA(4-) + NAD+  (cytosol)
   Genes: (GB112_RS111920 and unknown gene) or GB112_RS111920
   MetaNetX MNXR2899

76. 3-hydroxyacyl-CoA dehydratase (3-hydroxybutanoyl-CoA), EC 4.2.1.17
   (S)-3-hydroxybutanoyl-CoA(4-) ⇌ crotonoyl-CoA(4-) + H2O  (cytosol)
   Genes: WP_000667371.1
   MetaNetX MNXR1863

77. 3-hydroxyacyl-CoA dehydrogenase (3-oxohexanoyl-CoA), EC 1.1.1.35
   3-Oxohexanoyl-CoA + H+ + NADH ⇌ (S)-3-Hydroxyhexanoyl-CoA + NAD+  (cytosol)
   Genes: (unknown gene and GB112_RS111920) or GB112_RS111920
   MetaNetX MNXR2901

78. 3-hydroxyacyl-CoA dehydrogenase (3-oxooctanoyl-CoA), EC 1.1.1.35
   3-Oxooctanoyl-CoA + H+ + NADH ⇌ (S)-3-Hydroxyoctanoyl-CoA + NAD+  (cytosol)
   Genes: (GB112_RS111920 and unknown gene) or GB112_RS111920
   MetaNetX MNXR2902

79. 3-hydroxyacyl-CoA dehydratase (3-hydroxyoctanoyl-CoA), EC 4.2.1.17
   (S)-3-Hydroxyoctanoyl-CoA ⇌ H2O + trans-Oct-2-enoyl-CoA  (cytosol)
   Genes: WP_000667371.1
   MetaNetX MNXR1867

80. 3-hydroxyacyl-CoA dehydrogenase (3-oxodecanoyl-CoA), EC 1.1.1.35
   3-Oxodecanoyl-CoA + H+ + NADH ⇌ (S)-3-Hydroxydecanoyl-CoA + NAD+  (cytosol)
   Genes: (GB112_RS111920 and unknown gene) or GB112_RS111920
   MetaNetX MNXR2903

81. 3-hydroxyacyl-CoA dehydratase (3-hydroxydecanoyl-CoA), EC 4.2.1.17
   (S)-3-Hydroxydecanoyl-CoA ⇌ trans-Dec-2-enoyl-CoA + H2O  (cytosol)
   Genes: WP_000667371.1
   MetaNetX MNXR1868

82. 3-hydroxyacyl-CoA dehydrogenase (3-oxododecanoyl-CoA), EC 1.1.1.35
   3-Oxododecanoyl-CoA + H+ + NADH ⇌ (S)-3-Hydroxydodecanoyl-CoA + NAD+  (cytosol)
   Genes: (unknown gene and GB112_RS111920) or GB112_RS111920
   MetaNetX MNXR2904

83. 3-hydroxyacyl-CoA dehydratase (3-hydroxydodecanoyl-CoA), EC 4.2.1.17
   (S)-3-Hydroxydodecanoyl-CoA ⇌ trans-Dodec-2-enoyl-CoA + H2O  (cytosol)
   Genes: WP_000667371.1
   MetaNetX MNXR1869

84. 3-hydroxyacyl-CoA dehydrogenase (3-oxotetradecanoyl-CoA), EC 1.1.1.35
   3-Oxotetradecanoyl-CoA + H+ + NADH ⇌ (S)-3-Hydroxytetradecanoyl-CoA + NAD+  (cytosol)
   Genes: (GB112_RS111920 and unknown gene) or GB112_RS111920
   MetaNetX MNXR2905

85. 3-hydroxyacyl-CoA dehydratase (3-hydroxytetradecanoyl-CoA), EC 4.2.1.17
   (S)-3-Hydroxytetradecanoyl-CoA ⇌ H2O + trans-Tetradec-2-enoyl-CoA  (cytosol)
   Genes: WP_000667371.1
   MetaNetX MNXR1870

86. 3-hydroxyacyl-CoA dehydrogenase (3-oxohexadecanoyl-CoA), EC 1.1.1.35
   3-oxopalmitoyl-CoA(4-) + H+ + NADH ⇌ (S)-3-Hydroxyhexadecanoyl-CoA + NAD+  (cytosol)
   Genes: (GB112_RS111920 and unknown gene) or GB112_RS111920
   MetaNetX MNXR2906

87. 3-hydroxyacyl-CoA dehydratase (3-hydroxyhexadecanoyl-CoA), EC 4.2.1.17
   (S)-3-Hydroxyhexadecanoyl-CoA ⇌ H2O + trans-Hexadec-2-enoyl-CoA  (cytosol)
   Genes: WP_000667371.1
   MetaNetX MNXR1871

88. 3-hydroxyadipyl-CoA dehydrogenase (NADH), EC 1.1.1.35
   (3S)-3-Hydroxyadipyl-CoA + NAD+ → H+ + NADH + 3-Oxoadipyl-CoA  (cytosol)
   Genes: (unknown gene and GB112_RS111920) or GB112_RS111920
   MetaNetX MNXR60328

89. beta-ketoacyl-ACP synthase, EC 2.3.1.41
   Acetyl-ACP + H+ + Malonyl-[acyl-carrier protein] → acyl carrier protein + Acetoacetyl-ACP + CO2  (cytosol)
   Genes: (GB112_RS117030 or GB112_RS118665) and GB112_RS118690
   MetaNetX MNXR83172

90. 3-oxoacyl-[acyl-carrier-protein] reductase (n-C4:0), EC 1.1.1.100
   Acetoacetyl-ACP + H+ + NADPH ⇌ (3R)-3-Hydroxyacyl-[acyl-carrier protein] + NADP+  (cytosol)
   Genes: GB112_RS118670 or GB112_RS117065
   MetaNetX MNXR74285

91. 3-hydroxyacyl-[acyl-carrier-protein] dehydratase (n-C4:0), EC 4.2.1.59
   (3R)-3-Hydroxyacyl-[acyl-carrier protein] → But-2-enoyl-[acyl-carrier protein] + H2O  (cytosol)
   MetaNetX MNXR71008

92. enoyl-[acyl-carrier-protein] reductase (NADH) (n-C4:0), EC 1.3.1.9
   But-2-enoyl-[acyl-carrier protein] + H+ + NADH → Butyryl-ACP (n-C4:0ACP) + NAD+  (cytosol)

93. 3-oxoacyl-[acyl-carrier-protein] synthase (n-C6:0), EC 2.3.1.41
   Butyryl-ACP (n-C4:0ACP) + H+ + Malonyl-[acyl-carrier protein] → 3-Oxohexanoyl-[acyl-carrier protein] + acyl carrier protein + CO2  (cytosol)
   Genes: GB112_RS118690 and (GB112_RS117030 or GB112_RS118665)
   MetaNetX MNXR81385

94. 3-oxoacyl-[acyl-carrier-protein] reductase (n-C6:0), EC 1.1.1.100
   3-Oxohexanoyl-[acyl-carrier protein] + H+ + NADPH ⇌ (R)-3-Hydroxyhexanoyl-[acyl-carrier protein] + NADP+  (cytosol)
   Genes: GB112_RS118670 or GB112_RS117065
   MetaNetX MNXR68190

95. 3-hydroxyacyl-[acyl-carrier-protein] dehydratase (n-C6:0), EC 4.2.1.59
   (R)-3-Hydroxyhexanoyl-[acyl-carrier protein] → H2O + trans-Hex-2-enoyl-[acyl-carrier protein]  (cytosol)
   MetaNetX MNXR68177

96. enoyl-[acyl-carrier-protein] reductase (NADH) (n-C6:0), EC 1.3.1.9
   H+ + NADH + trans-Hex-2-enoyl-[acyl-carrier protein] → Hexanoyl-ACP (n-C6:0ACP) + NAD+  (cytosol)
   MetaNetX MNXR68780

97. 3-oxoacyl-[acyl-carrier-protein] synthase (n-C8:0), EC 2.3.1.41
   H+ + Hexanoyl-ACP (n-C6:0ACP) + Malonyl-[acyl-carrier protein] → 3-Oxooctanoyl-[acyl-carrier protein] + acyl carrier protein + CO2  (cytosol)
   Genes: (GB112_RS118665 or GB112_RS117030) and GB112_RS118690
   MetaNetX MNXR81386

98. 3-oxoacyl-[acyl-carrier-protein] reductase (n-C8:0), EC 1.1.1.100
   3-Oxooctanoyl-[acyl-carrier protein] + H+ + NADPH ⇌ (R)-3-Hydroxyoctanoyl-[acyl-carrier protein] + NADP+  (cytosol)
   Genes: GB112_RS117065 or GB112_RS118670
   MetaNetX MNXR68191

99. 3-hydroxyacyl-[acyl-carrier-protein] dehydratase (n-C8:0), EC 4.2.1.59
   (R)-3-Hydroxyoctanoyl-[acyl-carrier protein] → H2O + trans-Oct-2-enoyl-[acyl-carrier protein]  (cytosol)
   MetaNetX MNXR68178

100. enoyl-[acyl-carrier-protein] reductase (NADH) (n-C8:0), EC 1.3.1.9
   H+ + NADH + trans-Oct-2-enoyl-[acyl-carrier protein] → NAD+ + Octanoyl-ACP (n-C8:0ACP)  (cytosol)
   MetaNetX MNXR68782

101. 3-oxoacyl-[acyl-carrier-protein] synthase (n-C10:0), EC 2.3.1.41
   H+ + Malonyl-[acyl-carrier protein] + Octanoyl-ACP (n-C8:0ACP) → 3-Oxodecanoyl-[acyl-carrier protein] + acyl carrier protein + CO2  (cytosol)
   Genes: GB112_RS118690 and (GB112_RS117030 or GB112_RS118665)
   MetaNetX MNXR81380

102. 3-oxoacyl-[acyl-carrier-protein] reductase (n-C10:0), EC 1.1.1.100
   3-Oxodecanoyl-[acyl-carrier protein] + H+ + NADPH ⇌ (R)-3-Hydroxydecanoyl-[acyl-carrier protein] + NADP+  (cytosol)
   Genes: GB112_RS117065 or GB112_RS118670
   MetaNetX MNXR68183

103. 3-hydroxyacyl-[acyl-carrier-protein] dehydratase (n-C10:0), EC 4.2.1.59
   (R)-3-Hydroxydecanoyl-[acyl-carrier protein] → H2O + trans-Dec-2-enoyl-[acyl-carrier protein]  (cytosol)
   MetaNetX MNXR68167

104. enoyl-[acyl-carrier-protein] reductase (NADH) (n-C10:0), EC 1.3.1.9
   H+ + NADH + trans-Dec-2-enoyl-[acyl-carrier protein] → Decanoyl-ACP (n-C10:0ACP) + NAD+  (cytosol)
   MetaNetX MNXR68768

105. 3-oxoacyl-[acyl-carrier-protein] synthase (n-C12:0), EC 2.3.1.41
   Decanoyl-ACP (n-C10:0ACP) + H+ + Malonyl-[acyl-carrier protein] → 3-Oxododecanoyl-[acyl-carrier protein] + acyl carrier protein + CO2  (cytosol)
   Genes: GB112_RS118690 and (GB112_RS117030 or GB112_RS118665)
   MetaNetX MNXR81381

106. 3-oxoacyl-[acyl-carrier-protein] reductase (n-C12:0), EC 1.1.1.100
   3-Oxododecanoyl-[acyl-carrier protein] + H+ + NADPH ⇌ (R)-3-Hydroxydodecanoyl-[acyl-carrier protein] + NADP+  (cytosol)
   Genes: GB112_RS118670 or GB112_RS117065
   MetaNetX MNXR68184

107. 3-hydroxyacyl-[acyl-carrier-protein] dehydratase (n-C12:0), EC 4.2.1.59
   (R)-3-Hydroxydodecanoyl-[acyl-carrier protein] → H2O + trans-Dodec-2-enoyl-[acyl-carrier protein]  (cytosol)
   MetaNetX MNXR68168

108. enoyl-[acyl-carrier-protein] reductase (NADH) (n-C12:0), EC 1.3.1.9
   H+ + NADH + trans-Dodec-2-enoyl-[acyl-carrier protein] → Dodecanoyl-ACP (n-C12:0ACP) + NAD+  (cytosol)
   MetaNetX MNXR68770

109. 3-oxoacyl-[acyl-carrier-protein] synthase (n-C14:0), EC 2.3.1.41
   Dodecanoyl-ACP (n-C12:0ACP) + H+ + Malonyl-[acyl-carrier protein] → 3-Oxotetradecanoyl-[acyl-carrier protein] + acyl carrier protein + CO2  (cytosol)
   Genes: GB112_RS118690 and (GB112_RS117030 or GB112_RS118665)
   MetaNetX MNXR81382

110. 3-oxoacyl-[acyl-carrier-protein] reductase (n-C14:0), EC 1.1.1.100
   3-Oxotetradecanoyl-[acyl-carrier protein] + H+ + NADPH ⇌ (R)-3-Hydroxytetradecanoyl-[acyl-carrier protein] + NADP+  (cytosol)
   Genes: GB112_RS117065 or GB112_RS118670
   MetaNetX MNXR68185

111. 3-hydroxyacyl-[acyl-carrier-protein] dehydratase (n-C14:0), EC 4.2.1.59
   (R)-3-Hydroxytetradecanoyl-[acyl-carrier protein] → H2O + trans-Tetradec-2-enoyl-[acyl-carrier protein]  (cytosol)
   MetaNetX MNXR68170

112. enoyl-[acyl-carrier-protein] reductase (NADH) (n-C14:0), EC 1.3.1.9
   H+ + NADH + trans-Tetradec-2-enoyl-[acyl-carrier protein] → Myristoyl-ACP (n-C14:0ACP) + NAD+  (cytosol)
   MetaNetX MNXR68773

113. 3-oxoacyl-[acyl-carrier-protein] synthase (n-C16:0), EC 2.3.1.41
   H+ + Malonyl-[acyl-carrier protein] + Myristoyl-ACP (n-C14:0ACP) → 3-Oxohexadecanoyl-[acyl-carrier protein] + acyl carrier protein + CO2  (cytosol)
   Genes: GB112_RS118690 and (GB112_RS117030 or GB112_RS118665)
   MetaNetX MNXR81383

114. 3-oxoacyl-[acyl-carrier-protein] reductase (n-C16:0), EC 1.1.1.100
   3-Oxohexadecanoyl-[acyl-carrier protein] + H+ + NADPH ⇌ R-3-hydroxypalmitoyl-[acyl-carrier protein] + NADP+  (cytosol)
   Genes: GB112_RS117065 or GB112_RS118670
   MetaNetX MNXR68186

115. 3-hydroxyacyl-[acyl-carrier-protein] dehydratase (n-C16:0), EC 4.2.1.59
   R-3-hydroxypalmitoyl-[acyl-carrier protein] → H2O + trans-Hexadec-2-enoyl-[acyl-carrier protein]  (cytosol)
   MetaNetX MNXR68172

116. enoyl-[acyl-carrier-protein] reductase (NADH) (n-C16:0), EC 1.3.1.9
   H+ + NADH + trans-Hexadec-2-enoyl-[acyl-carrier protein] → NAD+ + Palmitoyl-ACP (n-C16:0ACP)  (cytosol)
   MetaNetX MNXR74372

117. 3-oxoacyl-[acyl-carrier-protein] synthase (n-C18:0), EC 2.3.1.41
   H+ + Malonyl-[acyl-carrier protein] + Palmitoyl-ACP (n-C16:0ACP) → 3-Oxooctadecanoyl-[acyl-carrier protein] + acyl carrier protein + CO2  (cytosol)
   Genes: GB112_RS118690 and (GB112_RS117030 or GB112_RS118665)
   MetaNetX MNXR79893

118. 3-oxoacyl-[acyl-carrier-protein] reductase (n-C18:0), EC 1.1.1.100
   3-Oxooctadecanoyl-[acyl-carrier protein] + H+ + NADPH ⇌ (R)-3-Hydroxyoctadecanoyl-[acyl-carrier protein] + NADP+  (cytosol)
   Genes: GB112_RS117065 or GB112_RS118670
   MetaNetX MNXR27735

119. 3-hydroxyacyl-[acyl-carrier-protein] dehydratase (n-C18:0), EC 4.2.1.59
   (R)-3-Hydroxyoctadecanoyl-[acyl-carrier protein] → H2O + trans-octadec-2-enoyl-[acyl-carrier protein]  (cytosol)
   MetaNetX MNXR27736

120. enoyl-[acyl-carrier-protein] reductase (NADH) (n-C18:0), EC 1.3.1.9
   H+ + NADH + trans-octadec-2-enoyl-[acyl-carrier protein] → NAD+ + Octadecanoyl-ACP (n-C18:0ACP)  (cytosol)
   MetaNetX MNXR27738

Subsystem: Fatty acid synthesis